Transport in an organism or community that the file does not name (part 2 of 3)
Subsystem of S46_minglc_871_04-11-2021 (andreas-wagner-uzh/community-assembly-2022), a genome-scale metabolic model of an organism or community that the file does not name. It holds 775 reactions.
The model file names no subsystems; reactions are grouped by the subsystem or pathway that their identifiers have in BiGG, VMH, KEGG or MetaCyc, so a group may be only a fragment of its pathway.

- lac-L [extracellular space] ⇌ lac-L [periplasm]. ijo1366_T_ECOLI_1924_L_LACtex, no gene assigned.
- H+ [periplasm] + lac-L [periplasm] ⇌ H+ [cytosol] + lac-L [cytosol]. ijo1366_T_ECOLI_1851_L_LACt2rpp, no gene assigned.
- H+ [periplasm] + fecrm [extracellular space] → H+ [cytosol] + fecrm [periplasm]. ijo1366_T_ECOLI_1744_FECRMtonex, no gene assigned.
- H2O [cytosol] + ATP [cytosol] + fecrm [periplasm] → ADP [cytosol] + Phosphate [cytosol] + H+ [cytosol] + fecrm [cytosol]. ijo1366_T_ECOLI_1556_FECRMabcpp, no gene assigned.
- H+ [periplasm] + Aerobactin minus Fe3 [cytosol] → H+ [cytosol] + arbtn [periplasm]. ijo1366_T_ECOLI_1505_ARBTNtpp, no gene assigned.
- H+ [periplasm] + arbtn [periplasm] → H+ [cytosol] + arbtn [extracellular space]. ijo1366_T_ECOLI_1506_ARBTNtex, no gene assigned.
- g3pe [extracellular space] ⇌ Glycerophosphoethanolamine [periplasm]. ijo1366_T_ECOLI_1769_G3PEtex, no gene assigned.
- H2O [cytosol] + ATP [cytosol] + Glycerophosphoethanolamine [periplasm] → ADP [cytosol] + Phosphate [cytosol] + H+ [cytosol] + g3pe [cytosol]. ijo1366_T_ECOLI_1560_G3PEabcpp, no gene assigned.
- ppt [extracellular space] ⇌ ppt [periplasm]. ijo1366_T_ECOLI_2012_PPTtex, no gene assigned.
- xylu-L [extracellular space] ⇌ xylu-L [periplasm]. ijo1366_T_ECOLI_2073_XYLUtex, no gene assigned.
- H+ [periplasm] + xylu-L [periplasm] → H+ [cytosol] + xylu-L [cytosol]. ijo1366_T_ECOLI_1895_XYLUt2pp, no gene assigned.
- fru [extracellular space] ⇌ fru [periplasm]. ijo1366_T_ECOLI_1754_FRUtex, no gene assigned.
- Phosphoenolpyruvate [cytosol] + fru [periplasm] → Pyruvate [cytosol] + f1p [cytosol]. ijo1366_T_ECOLI_1755_FRUptspp, no gene assigned.
- Phosphoenolpyruvate [cytosol] + fru [periplasm] → Pyruvate [cytosol] + D-fructose-6-phosphate [cytosol]. ijo1366_T_ECOLI_1756_FRUpts2pp, no gene assigned.
- H+ [periplasm] + Enterochelin [cytosol] → H+ [cytosol] + enter [periplasm]. ijo1366_T_ECOLI_1721_FEENTERtpp, no gene assigned.
- H+ [periplasm] + enter [periplasm] → H+ [cytosol] + enter [extracellular space]. ijo1366_T_ECOLI_1722_FEENTERtex, no gene assigned.
- H2O [cytosol] + ATP [cytosol] + Phosphatidylglycerophosphate (dihexadecanoyl, n-C16:0) [cytosol] → ADP [cytosol] + Phosphate [cytosol] + H+ [cytosol] + pgp160 [periplasm]. ijo1366_T_ECOLI_1621_PGP160abcpp, no gene assigned.
- h2 [extracellular space] ⇌ h2 [periplasm]. ijo1366_T_ECOLI_1897_H2tex, no gene assigned.
- h2 [periplasm] ⇌ H2 [cytosol]. ijo1366_T_ECOLI_1898_H2tpp, no gene assigned.
- 2 H+ [cytosol] + H2 [cytosol] + 2dmmq8 [cytosol] → 2-Demethylmenaquinol 8 [cytosol] + 2 H+ [periplasm]. ijo1366_ECOLI_1421_HYD3pp_nottransport, no gene assigned.
- 2-Demethylmenaquinol 8 [cytosol] + H+ [periplasm] + tmao [periplasm] → H2O [periplasm] + tma [periplasm] + 2dmmq8 [cytosol]. ijo1366_ECOLI_1424_TMAOR2pp_nottransport, no gene assigned.
- NADH [cytosol] + 4 H+ [cytosol] + 2dmmq8 [cytosol] → 2-Demethylmenaquinol 8 [cytosol] + NAD [cytosol] + 3 H+ [periplasm]. ijo1366_ECOLI_1422_NADH18pp_nottransport, no gene assigned.
- 2-Demethylmenaquinol 8 [cytosol] + DMSO [periplasm] → H2O [periplasm] + Methyl sulfide [periplasm] + 2dmmq8 [cytosol]. ijo1366_ECOLI_1423_DMSOR2pp_nottransport, no gene assigned.
- no3 [extracellular space] ⇌ Nitrate [periplasm]. ijo1366_T_ECOLI_1986_NO3tex, no gene assigned.
- thym [extracellular space] ⇌ thym [periplasm]. ijo1366_T_ECOLI_2041_THYMtex, no gene assigned.
- H2O [cytosol] + ATP [cytosol] + lipa [cytosol] → ADP [cytosol] + Phosphate [cytosol] + H+ [cytosol] + lipa [periplasm]. ijo1366_ECOLI_1580_LIPAabcpp_nottransport, no gene assigned.
- lipa [periplasm] → lipa [extracellular space]. ECOLI_1932_LIPAtex_nottransport, no gene assigned.
- H2O [cytosol] + ATP [cytosol] + lipa [periplasm] → ADP [cytosol] + Phosphate [cytosol] + H+ [cytosol] + lipa [extracellular space]. Lipid A transport via ABC system (periplasm to extracellular), no gene assigned.
- f6p [extracellular space] ⇌ f6p [periplasm]. ijo1366_T_ECOLI_1728_F6Ptex, no gene assigned.
- 2 Phosphate [cytosol] + f6p [periplasm] → 2 Phosphate [periplasm] + D-fructose-6-phosphate [cytosol]. ijo1366_T_ECOLI_1729_F6Pt6_2pp, no gene assigned.
- H2O [cytosol] + ATP [cytosol] + Phosphatidylethanolamine (dioctadecanoyl, n-C18:0) [cytosol] → ADP [cytosol] + Phosphate [cytosol] + H+ [cytosol] + pe180 [periplasm]. ijo1366_T_ECOLI_1609_PE180abcpp, no gene assigned.
- ADP [cytosol] + Phosphate [cytosol] + 4 H+ [periplasm] ⇌ H2O [cytosol] + ATP [cytosol] + 3 H+ [cytosol]. ijo1366_ECOLI_1474_ATPS4rpp_nottransport, no gene assigned.
- ile-L [extracellular space] ⇌ ile-L [periplasm]. ijo1366_T_ECOLI_1914_ILEtex, no gene assigned.
- H+ [periplasm] + ile-L [periplasm] ⇌ H+ [cytosol] + L-Isoleucine [cytosol]. ijo1366_T_ECOLI_1844_ILEt2rpp, no gene assigned.
- H2O [cytosol] + ATP [cytosol] + ile-L [periplasm] → ADP [cytosol] + Phosphate [cytosol] + H+ [cytosol] + L-Isoleucine [cytosol]. ijo1366_T_ECOLI_1574_ILEabcpp, no gene assigned.
- mg2 [extracellular space] ⇌ mg2 [periplasm]. ijo1366_T_ECOLI_1954_MG2tex, no gene assigned.
- 2 H+ [cytosol] + mg2 [periplasm] ⇌ 2 H+ [periplasm] + Mg [cytosol]. ijo1366_T_ECOLI_1362_MG2t3_2pp, no gene assigned.
- mg2 [periplasm] → Mg [cytosol]. ijo1366_T_ECOLI_1955_MG2tpp, no gene assigned.
- H2O [cytosol] + ATP [cytosol] + mg2 [periplasm] → ADP [cytosol] + Phosphate [cytosol] + H+ [cytosol] + Mg [cytosol]. ijo1366_T_ECOLI_1591_MG2uabcpp, no gene assigned.
- cgly [extracellular space] ⇌ cgly [periplasm]. ijo1366_T_ECOLI_1654_CGLYtex, no gene assigned.
- H2O [cytosol] + ATP [cytosol] + cgly [periplasm] → ADP [cytosol] + Phosphate [cytosol] + H+ [cytosol] + cgly [cytosol]. ijo1366_T_ECOLI_1527_CGLYabcpp, no gene assigned.
- indole [extracellular space] ⇌ indole [periplasm]. ijo1366_T_ECOLI_1916_INDOLEtex, no gene assigned.
- H+ [periplasm] + indole [periplasm] ⇌ H+ [cytosol] + indole [cytosol]. ijo1366_T_ECOLI_1845_INDOLEt2rpp, no gene assigned.
- H+ [cytosol] + indole [cytosol] → H+ [periplasm] + indole [periplasm]. ijo1366_T_ECOLI_1837_INDOLEt2pp, no gene assigned.
- adn [extracellular space] ⇌ adn [periplasm]. ijo1366_T_ECOLI_1469_ADNtex, no gene assigned.
- H+ [periplasm] + adn [periplasm] ⇌ H+ [cytosol] + adn [cytosol]. ijo1366_T_ECOLI_1471_ADNt2rpp, no gene assigned.
- H+ [periplasm] + adn [periplasm] → H+ [cytosol] + adn [cytosol]. ijo1366_T_ECOLI_1470_ADNt2pp, no gene assigned.
- 12dgr160 [periplasm] → 1,2-Diacyl-sn-glycerol (dihexadecanoyl, n-C16:0) [cytosol]. ijo1366_T_ECOLI_1384_12DGR160tipp, no gene assigned.
- O2 [periplasm] ⇌ O2 [cytosol]. ijo1366_T_ECOLI_1991_O2tpp, no gene assigned.
- n2o [extracellular space] ⇌ n2o [periplasm]. ijo1366_T_ECOLI_1966_N2Otex, no gene assigned.
- n2o [periplasm] ⇌ n2o [cytosol]. ijo1366_T_ECOLI_1967_N2Otpp, no gene assigned.
- lyx-L [extracellular space] ⇌ lyx-L [periplasm]. ijo1366_T_ECOLI_1934_LYXtex, no gene assigned.
- H+ [periplasm] + lyx-L [periplasm] → H+ [cytosol] + lyx-L [cytosol]. ijo1366_T_ECOLI_1857_LYXt2pp, no gene assigned.
- 3hcinnm [extracellular space] ⇌ 3hcinnm [periplasm]. ijo1366_T_ECOLI_1435_HCINNMtex, no gene assigned.
- 3hcinnm [periplasm] + H+ [periplasm] ⇌ 3-hydroxycinnamic acid [cytosol] + H+ [cytosol]. ijo1366_T_ECOLI_1436_HCINNMt2rpp, no gene assigned.
- acser [extracellular space] ⇌ acser [periplasm]. ijo1366_T_ECOLI_1466_ACSERtex, no gene assigned.
- 4hoxpacd [extracellular space] ⇌ 4hoxpacd [periplasm]. ijo1366_T_ECOLI_1443_4HOXPACDtex, no gene assigned.
- 2tdec7eg3p [periplasm] → 2-tetradec-7-enoyl-sn-glycerol 3-phosphate [cytosol]. ijo1366_T_ECOLI_1429_2AGPA141tipp, no gene assigned.
- 2agpg181 [periplasm] → 2-Acyl-sn-glycero-3-phosphoglycerol (n-C18:1) [cytosol]. ijo1366_T_ECOLI_1417_2AGPG181tipp, no gene assigned.
- cmp [extracellular space] ⇌ cmp [periplasm]. ijo1366_T_ECOLI_1660_CMPtex, no gene assigned.
- so2 [extracellular space] ⇌ so2 [periplasm]. ijo1366_T_ECOLI_2026_SO2tex, no gene assigned.
- so2 [periplasm] ⇌ so2 [cytosol]. ijo1366_T_ECOLI_2027_SO2tpp, no gene assigned.
- thrp [extracellular space] ⇌ thrp [periplasm]. ijo1366_T_ECOLI_2040_THRPtex, no gene assigned.
- fruur [extracellular space] ⇌ fruur [periplasm]. ijo1366_T_ECOLI_1759_FRUURtex, no gene assigned.
- H+ [periplasm] + fruur [periplasm] ⇌ H+ [cytosol] + fruur [cytosol]. ijo1366_T_ECOLI_1760_FRUURt2rpp, no gene assigned.
- tyrp [extracellular space] ⇌ tyrp [periplasm]. ijo1366_T_ECOLI_2053_TYRPtex, no gene assigned.
- H2O [cytosol] + ATP [cytosol] + 1,2-ditetradec-7-enoyl-sn-glycerol 3-phosphate [cytosol] → ADP [cytosol] + Phosphate [cytosol] + H+ [cytosol] + pa141 [periplasm]. ijo1366_T_ECOLI_1599_PA141abcpp, no gene assigned.
- tartr-L [extracellular space] ⇌ tartr-L [periplasm]. ijo1366_T_ECOLI_2035_TARTRtex, no gene assigned.
- H2O [cytosol] + ATP [cytosol] + kdo2lipid4 [cytosol] → ADP [cytosol] + Phosphate [cytosol] + H+ [cytosol] + kdo2lipid4 [periplasm]. ijo1366_T_ECOLI_1577_K2L4Aabcpp, no gene assigned.
- kdo2lipid4 [periplasm] → kdo2-lipid iva [extracellular space]. T_ECOLI_1922_K2L4Atex, no gene assigned.
- H2O [cytosol] + ATP [cytosol] + kdo2lipid4 [periplasm] → ADP [cytosol] + Phosphate [cytosol] + H+ [cytosol] + kdo2-lipid iva [extracellular space]. KDO(2)-lipid IV A transport via ABC system (periplasm to extracellular), no gene assigned.
- din [extracellular space] ⇌ din [periplasm]. ijo1366_T_ECOLI_1705_DINStex, no gene assigned.
- H+ [periplasm] + din [periplasm] → H+ [cytosol] + Deoxyinosine [cytosol]. ijo1366_T_ECOLI_1706_DINSt2pp, no gene assigned.
- 2odec11eg3p [periplasm] → 2-octadec-11-enoyl-sn-glycerol 3-phosphate [cytosol]. ijo1366_T_ECOLI_1427_2AGPA181tipp, no gene assigned.
- mso3 [extracellular space] ⇌ mso3 [periplasm]. ijo1366_T_ECOLI_1964_MSO3tex, no gene assigned.
- H2O [cytosol] + ATP [cytosol] + mso3 [periplasm] → ADP [cytosol] + Phosphate [cytosol] + H+ [cytosol] + mso3 [cytosol]. ijo1366_T_ECOLI_1593_MSO3abcpp, no gene assigned.
- 2tdecg3p [periplasm] → 2-tetradecanoyl-sn-glycerol 3-phosphate [cytosol]. ijo1366_T_ECOLI_1430_2AGPA140tipp, no gene assigned.
- LalaDgluMdap [extracellular space] ⇌ LalaDgluMdap [periplasm]. ijo1366_T_ECOLI_1925_3PEPTtex, no gene assigned.
- H2O [cytosol] + ATP [cytosol] + LalaDgluMdap [periplasm] → ADP [cytosol] + Phosphate [cytosol] + H+ [cytosol] + L-alanine-D-glutamate-meso-2,6-diaminoheptanedioate [cytosol]. ijo1366_ECOLI_1926_3PEPTabcpp_nottransport, no gene assigned.
- galctn-D [extracellular space] ⇌ galctn-D [periplasm]. ijo1366_T_ECOLI_1781_GALCTNtex, no gene assigned.
- H+ [periplasm] + galctn-D [periplasm] → H+ [cytosol] + galctn-D [cytosol]. ijo1366_T_ECOLI_1782_GALCTNt2pp, no gene assigned.
- dgsn [extracellular space] ⇌ Deoxyguanosine [periplasm]. ijo1366_T_ECOLI_1700_DGSNtex, no gene assigned.
- H+ [periplasm] + Deoxyguanosine [periplasm] → H+ [cytosol] + Deoxyguanosine [cytosol]. ijo1366_T_ECOLI_1701_DGSNt2pp, no gene assigned.
- hdcea [extracellular space] → hdcea [periplasm]. ijo1366_T_ECOLI_1906_HDCEAtexi, no gene assigned.
- ATP [cytosol] + CoA [cytosol] + H+ [periplasm] + hdcea [periplasm] → PPi [cytosol] + AMP [cytosol] + H+ [cytosol] + Hexadecenoyl-CoA (n-C16:1CoA) [cytosol]. ijo1366_ECOLI_1532_FACOAL161t2pp_nottransport, no gene assigned.
- 2ddecg3p [periplasm] → 2-dodecanoyl-sn-glycerol 3-phosphate [cytosol]. ijo1366_T_ECOLI_1418_2AGPA120tipp, no gene assigned.
- h [extracellular space] ⇌ H+ [periplasm]. ijo1366_T_ECOLI_1838_Htex, no gene assigned.
- 2agpg180 [periplasm] → 2-Acyl-sn-glycero-3-phosphoglycerol (n-C18:0) [cytosol]. ijo1366_T_ECOLI_1416_2AGPG180tipp, no gene assigned.
- H2O [periplasm] ⇌ H2O [cytosol]. ijo1366_T_ECOLI_1901_H2Otpp, no gene assigned.
- 2 uaagmda [cytosol] → 2 H+ [cytosol] + 2 C03543 [cytosol] + murein5p5p [periplasm]. T_ECOLI_1374_MPTG, no gene assigned.
- uaagmda [cytosol] + murein5p5p [periplasm] → H+ [cytosol] + C03543 [cytosol] + murein5p5p5p [periplasm]. ECOLI_1965_MPTG2_nottransport, no gene assigned.
- uaagmda [cytosol] + murein5p5p [periplasm] → H+ [cytosol] + udcpdp [cytosol] + murein5p5p5p [periplasm]. Murein polymerizing transglycosylase 2 (three linked units), no gene assigned.
- glcr [extracellular space] ⇌ glcr [periplasm]. ijo1366_T_ECOLI_1802_GLCRtex, no gene assigned.
- H+ [periplasm] + glcr [periplasm] ⇌ H+ [cytosol] + glcr [cytosol]. ijo1366_T_ECOLI_1803_GLCRt2rpp, no gene assigned.
- H+ [periplasm] + adocbl [extracellular space] → H+ [cytosol] + adocbl [periplasm]. ijo1366_T_ECOLI_1472_ADOCBLtonex, no gene assigned.
- H2O [cytosol] + ATP [cytosol] + adocbl [periplasm] → ADP [cytosol] + Phosphate [cytosol] + H+ [cytosol] + adocbl [cytosol]. ijo1366_T_ECOLI_1473_ADOCBLabcpp, no gene assigned.
- 12dgr161 [periplasm] → 1,2-Diacyl-sn-glycerol (dihexadec-9-enoyl, n-C16:1) [cytosol]. ijo1366_T_ECOLI_1385_12DGR161tipp, no gene assigned.
- eca4colipa [periplasm] → eca4colipa [extracellular space]. ECOLI_1719_ECA4COLIPAtex_nottransport, no gene assigned.
- H2O [cytosol] + ATP [cytosol] + Phosphatidylethanolamine (dioctadec-11-enoyl, n-C18:1) [cytosol] → ADP [cytosol] + Phosphate [cytosol] + H+ [cytosol] + pe181 [periplasm]. ijo1366_T_ECOLI_1610_PE181abcpp, no gene assigned.
- ptrc [extracellular space] ⇌ ptrc [periplasm]. ijo1366_T_ECOLI_2017_PTRCtex, no gene assigned.
- H2O [cytosol] + ATP [cytosol] + ptrc [periplasm] → ADP [cytosol] + Phosphate [cytosol] + H+ [cytosol] + Putrescine [cytosol]. ijo1366_T_ECOLI_1629_PTRCabcpp, no gene assigned.
- H+ [periplasm] + ptrc [periplasm] → H+ [cytosol] + Putrescine [cytosol]. ijo1366_T_ECOLI_1873_PTRCt2pp, no gene assigned.
- 2odecg3p [periplasm] → 2-octadecanoyl-sn-glycerol 3-phosphate [cytosol]. ijo1366_T_ECOLI_1428_2AGPA180tipp, no gene assigned.
- H2O [cytosol] + ATP [cytosol] + Phosphatidylglycerophosphate (didodecanoyl, n-C12:0) [cytosol] → ADP [cytosol] + Phosphate [cytosol] + H+ [cytosol] + pgp120 [periplasm]. ijo1366_T_ECOLI_1618_PGP120abcpp, no gene assigned.
- 3ump [extracellular space] ⇌ 3ump [periplasm]. ijo1366_T_ECOLI_1439_3UMPtex, no gene assigned.
- glyc [cytosol] ⇌ glyc [periplasm]. ijo1366_T_ECOLI_1820_GLYCtpp, no gene assigned.
- glyc [extracellular space] ⇌ glyc [periplasm]. ijo1366_T_ECOLI_1821_GLYCtex, no gene assigned.
- h2o [extracellular space] ⇌ H2O [periplasm]. ijo1366_T_ECOLI_1900_H2Otex, no gene assigned.
- 12dgr140 [periplasm] → 1,2-Diacyl-sn-glycerol (ditetradecanoyl, n-C14:0) [cytosol]. ijo1366_T_ECOLI_1382_12DGR140tipp, no gene assigned.
- H+ [periplasm] + feenter [extracellular space] → H+ [cytosol] + feenter [periplasm]. ijo1366_T_ECOLI_1745_FEENTERtonex, no gene assigned.
- H2O [cytosol] + ATP [cytosol] + feenter [periplasm] → ADP [cytosol] + Phosphate [cytosol] + H+ [cytosol] + feenter [cytosol]. ijo1366_T_ECOLI_1557_FEENTERabcpp, no gene assigned.
- H+ [periplasm] + fecrm-un [cytosol] → H+ [cytosol] + fecrm-un [periplasm]. T_ECOLI_1742_FECRMUtpp, no gene assigned.
- H+ [periplasm] + fecrm-un [periplasm] → H+ [cytosol] + fecrm-un [extracellular space]. T_ECOLI_1743_FECRMUtex, no gene assigned.
- H+ [periplasm] + fecrm-un [periplasm] → H+ [cytosol] + fecrm-un [extracellular space]. Ferrichrome (minus Fe) secretion (to extracellular), no gene assigned.
- uri [extracellular space] ⇌ uri [periplasm]. ijo1366_T_ECOLI_2066_URItex, no gene assigned.
- H+ [periplasm] + uri [periplasm] → H+ [cytosol] + uri [cytosol]. ijo1366_T_ECOLI_1889_URIt2pp, no gene assigned.
- H+ [periplasm] + uri [periplasm] ⇌ H+ [cytosol] + uri [cytosol]. ijo1366_T_ECOLI_1890_URIt2rpp, no gene assigned.
- 2agpe160 [periplasm] → 2-Acyl-sn-glycero-3-phosphoethanolamine (n-C16:0) [cytosol]. ijo1366_T_ECOLI_1407_2AGPE160tipp, no gene assigned.
- csn [extracellular space] ⇌ csn [periplasm]. ijo1366_T_ECOLI_1675_CSNtex, no gene assigned.
- H+ [periplasm] + csn [periplasm] → H+ [cytosol] + csn [cytosol]. ijo1366_T_ECOLI_1676_CSNt2pp, no gene assigned.
- gal1p [extracellular space] ⇌ gal1p [periplasm]. ijo1366_T_ECOLI_1778_GAL1Ptex, no gene assigned.
- malt [extracellular space] → Maltose [periplasm]. ijo1366_T_ECOLI_1937_MALTtexi, no gene assigned.
- H2O [cytosol] + ATP [cytosol] + Maltose [periplasm] → ADP [cytosol] + Phosphate [cytosol] + H+ [cytosol] + Maltose [cytosol]. ijo1366_T_ECOLI_1582_MALTabcpp, no gene assigned.
- dad-2 [extracellular space] ⇌ dad-2 [periplasm]. ijo1366_T_ECOLI_1691_DADNtex, no gene assigned.
- H+ [periplasm] + dad-2 [periplasm] → H+ [cytosol] + dad-2 [cytosol]. ijo1366_T_ECOLI_1692_DADNt2pp, no gene assigned.
- skm [extracellular space] ⇌ skm [periplasm]. ijo1366_T_ECOLI_2025_SKMtex, no gene assigned.
- H+ [periplasm] + skm [periplasm] → H+ [cytosol] + skm [cytosol]. ijo1366_T_ECOLI_1878_SKMt2pp, no gene assigned.
- H2O [cytosol] + ATP [cytosol] + Phosphatidylethanolamine (dihexadec-9enoyl, n-C16:1) [cytosol] → ADP [cytosol] + Phosphate [cytosol] + H+ [cytosol] + pe161 [periplasm]. ijo1366_T_ECOLI_1608_PE161abcpp, no gene assigned.
- dha [extracellular space] ⇌ dha [periplasm]. ijo1366_T_ECOLI_1702_DHAtex, no gene assigned.
- dha [periplasm] ⇌ dha [cytosol]. ijo1366_T_ECOLI_1703_DHAtpp, no gene assigned.
- idon-L [extracellular space] ⇌ idon-L [periplasm]. ijo1366_T_ECOLI_1913_IDONtex, no gene assigned.
- H+ [periplasm] + idon-L [periplasm] ⇌ H+ [cytosol] + idon-L [cytosol]. ijo1366_T_ECOLI_1843_IDONt2rpp, no gene assigned.
- dimp [extracellular space] ⇌ dimp [periplasm]. ijo1366_T_ECOLI_1704_DIMPtex, no gene assigned.
- met-D [extracellular space] ⇌ met-D [periplasm]. ijo1366_T_ECOLI_1950_METDtex, no gene assigned.
- H2O [cytosol] + ATP [cytosol] + met-D [periplasm] → ADP [cytosol] + Phosphate [cytosol] + H+ [cytosol] + met-D [cytosol]. ijo1366_T_ECOLI_1587_METDabcpp, no gene assigned.
- Undecaprenyl phosphate-4-amino-4-deoxy-L-arabinose [cytosol] → uLa4n [periplasm]. ijo1366_ECOLI_2060_ULA4Ntppi_nottransport, no gene assigned.
- tmao [extracellular space] ⇌ tmao [periplasm]. ijo1366_T_ECOLI_2044_TMAOtex, no gene assigned.
- nh4 [periplasm] ⇌ NH3 [cytosol]. ijo1366_T_ECOLI_1977_NH4tpp, no gene assigned.
- ascb-L [extracellular space] ⇌ ascb-L [periplasm]. ijo1366_T_ECOLI_1511_ASCBtex, no gene assigned.
- ascb-L [periplasm] + Phosphoenolpyruvate [cytosol] → Pyruvate [cytosol] + L-ascorbate-6-phosphate [cytosol]. ijo1366_T_ECOLI_1512_ASCBptspp, no gene assigned.
- 2agpg161 [periplasm] → 2-Acyl-sn-glycero-3-phosphoglycerol (n-C16:1) [cytosol]. ijo1366_T_ECOLI_1415_2AGPG161tipp, no gene assigned.
- so4 [extracellular space] ⇌ so4 [periplasm]. ijo1366_T_ECOLI_2029_SO4tex, no gene assigned.
- H2O [cytosol] + ATP [cytosol] + so4 [periplasm] → ADP [cytosol] + Phosphate [cytosol] + Sulfate [cytosol] + H+ [cytosol]. ijo1366_T_ECOLI_1631_SULabcpp, no gene assigned.
- so4 [periplasm] + H+ [periplasm] → Sulfate [cytosol] + H+ [cytosol]. Sulfate transport in via proton symport (periplasm to cytoplasm), no gene assigned.
- udpacgal [extracellular space] ⇌ udpacgal [periplasm]. ijo1366_T_ECOLI_2056_UDPACGALtex, no gene assigned.
- ocdcea [extracellular space] → ocdcea [periplasm]. ijo1366_T_ECOLI_1994_OCDCEAtexi, no gene assigned.
- ATP [cytosol] + CoA [cytosol] + H+ [periplasm] + ocdcea [periplasm] → PPi [cytosol] + AMP [cytosol] + H+ [cytosol] + Octadecenoyl-CoA (n-C18:1CoA) [cytosol]. ijo1366_ECOLI_1535_FACOAL181t2pp_nottransport, no gene assigned.
- gdp [extracellular space] ⇌ gdp [periplasm]. ijo1366_T_ECOLI_1794_GDPtex, no gene assigned.
- H2O [cytosol] + ATP [cytosol] + Core oligosaccharide lipid A [cytosol] → ADP [cytosol] + Phosphate [cytosol] + H+ [cytosol] + colipa [periplasm]. ijo1366_ECOLI_1540_COLIPAabcpp_nottransport, no gene assigned.
- colipa [periplasm] → colipa [extracellular space]. ECOLI_1666_COLIPAtex_nottransport, no gene assigned.
- H2O [cytosol] + ATP [cytosol] + colipa [periplasm] → ADP [cytosol] + Phosphate [cytosol] + H+ [cytosol] + colipa [extracellular space]. Core oligosaccharide lipid A transport via ABC system (periplasm to extracellular), no gene assigned.
- lys-L [extracellular space] ⇌ lys-L [periplasm]. ijo1366_T_ECOLI_1933_LYStex, no gene assigned.
- lys-L [periplasm] + H+ [periplasm] → L-Lysine [cytosol] + H+ [cytosol]. ijo1366_T_ECOLI_1856_LYSt2pp, no gene assigned.
- L-Lysine [cytosol] + H+ [periplasm] → lys-L [periplasm] + H+ [cytosol]. ijo1366_T_ECOLI_1855_LYSt3pp, no gene assigned.
- lys-L [periplasm] + H+ [periplasm] + 15dap [cytosol] → L-Lysine [cytosol] + H+ [cytosol] + 15dap [periplasm]. ijo1366_T_ECOLI_1394_CADVtpp, no gene assigned.
- 15dap [extracellular space] ⇌ 15dap [periplasm]. ijo1366_T_ECOLI_1395_DAPtex, no gene assigned.
- H2O [cytosol] + ATP [cytosol] + lys-L [periplasm] → ADP [cytosol] + Phosphate [cytosol] + L-Lysine [cytosol] + H+ [cytosol]. ijo1366_T_ECOLI_1581_LYSabcpp, no gene assigned.
- 23ccmp [extracellular space] ⇌ 23ccmp [periplasm]. ijo1366_T_ECOLI_1397_23CCMPtex, no gene assigned.
- dmso [extracellular space] ⇌ DMSO [periplasm]. ijo1366_T_ECOLI_1708_DMSOtex, no gene assigned.
- asn-L [extracellular space] ⇌ asn-L [periplasm]. ijo1366_T_ECOLI_1513_ASNtex, no gene assigned.
- H2O [cytosol] + ATP [cytosol] + asn-L [periplasm] → ADP [cytosol] + Phosphate [cytosol] + H+ [cytosol] + L-Asparagine [cytosol]. ijo1366_T_ECOLI_1514_ASNabcpp, no gene assigned.
- H+ [periplasm] + asn-L [periplasm] ⇌ H+ [cytosol] + L-Asparagine [cytosol]. ijo1366_T_ECOLI_1515_ASNt2rpp, no gene assigned.
- gtp [extracellular space] ⇌ gtp [periplasm]. ijo1366_T_ECOLI_1833_GTPtex, no gene assigned.
- dopa [extracellular space] ⇌ dopa [periplasm]. ijo1366_T_ECOLI_1710_DOPAtex, no gene assigned.
- glc-D [extracellular space] ⇌ glc-D [periplasm]. ijo1366_T_ECOLI_1796_GLCtex, no gene assigned.
- glc-D [periplasm] + H+ [periplasm] → D-Glucose [cytosol] + H+ [cytosol]. ijo1366_T_ECOLI_1797_GLCt2pp, no gene assigned.
- glc-D [periplasm] + Phosphoenolpyruvate [cytosol] → Pyruvate [cytosol] + D-glucose-6-phosphate [cytosol]. ijo1366_T_ECOLI_1799_GLCptspp, no gene assigned.
- H2O [cytosol] + ATP [cytosol] + glc-D [periplasm] → ADP [cytosol] + Phosphate [cytosol] + D-Glucose [cytosol] + H+ [cytosol]. ijo1366_T_ECOLI_1565_GLCabcpp, no gene assigned.
- 23camp [extracellular space] ⇌ 23camp [periplasm]. ijo1366_T_ECOLI_1396_23CAMPtex, no gene assigned.
- glyc2p [extracellular space] ⇌ glyc2p [periplasm]. ijo1366_T_ECOLI_1822_GLYC2Ptex, no gene assigned.
- H2O [cytosol] + ATP [cytosol] + glyc2p [periplasm] → ADP [cytosol] + Phosphate [cytosol] + H+ [cytosol] + Glycerol 2-phosphate; C02979 [cytosol]. Sn-Glycerol 2-phosphate transport via ABC system (periplasm), no gene assigned.
- 3gmp [extracellular space] ⇌ 3gmp [periplasm]. ijo1366_T_ECOLI_1434_3GMPtex, no gene assigned.
- cobalt2 [extracellular space] ⇌ cobalt2 [periplasm]. ijo1366_T_ECOLI_1664_COBALT2tex, no gene assigned.
- cobalt2 [periplasm] → Co2+ [cytosol]. ijo1366_T_ECOLI_1665_COBALT2tpp, no gene assigned.
- H2O [cytosol] + ATP [cytosol] + Co2+ [cytosol] → ADP [cytosol] + Phosphate [cytosol] + H+ [cytosol] + cobalt2 [periplasm]. ijo1366_T_ECOLI_1539_COBALT2abcpp, no gene assigned.
- H+ [periplasm] + Co2+ [cytosol] → H+ [cytosol] + cobalt2 [periplasm]. ijo1366_T_ECOLI_1663_COBALT2t3pp, no gene assigned.
- 12dgr120 [periplasm] → 1,2-Diacyl-sn-glycerol (didodecanoyl, n-C12:0) [cytosol]. ijo1366_T_ECOLI_1381_12DGR120tipp, no gene assigned.
- gln-L [extracellular space] ⇌ gln-L [periplasm]. ijo1366_T_ECOLI_1807_GLNtex, no gene assigned.
- H2O [cytosol] + ATP [cytosol] + gln-L [periplasm] → ADP [cytosol] + Phosphate [cytosol] + L-Glutamine [cytosol] + H+ [cytosol]. ijo1366_T_ECOLI_1566_GLNabcpp, no gene assigned.
- 26dap-M [extracellular space] ⇌ 26dap-M [periplasm]. ijo1366_T_ECOLI_1402_26DAHtex, no gene assigned.
- H2O [cytosol] + ATP [cytosol] + 26dap-M [periplasm] → ADP [cytosol] + Phosphate [cytosol] + H+ [cytosol] + 26dap-M [cytosol]. ijo1366_T_ECOLI_1403_DAPabcpp, no gene assigned.
- H2O [cytosol] + ATP [cytosol] + Phosphatidylglycerophosphate (ditetradecanoyl, n-C14:0) [cytosol] → ADP [cytosol] + Phosphate [cytosol] + H+ [cytosol] + pgp140 [periplasm]. ijo1366_T_ECOLI_1619_PGP140abcpp, no gene assigned.
- Undecaprenyl-diphospho N-acetylglucosamine-N-acetylmannosaminuronate-N-acetamido-4,6-dideoxy-D-galactose [cytosol] → unagamuf [periplasm]. ijo1366_ECOLI_2062_ECAtpp_nottransport, no gene assigned.
- peamn [extracellular space] ⇌ peamn [periplasm]. ijo1366_T_ECOLI_2000_PEAMNtex, no gene assigned.
- r5p [extracellular space] ⇌ r5p [periplasm]. ijo1366_T_ECOLI_2019_R5Ptex, no gene assigned.
- k [extracellular space] ⇌ k [periplasm]. ijo1366_T_ECOLI_1921_Ktex, no gene assigned.
- H+ [periplasm] + k [periplasm] → H+ [cytosol] + K+ [cytosol]. ijo1366_T_ECOLI_1849_Kt2pp, no gene assigned.
- H2O [cytosol] + ATP [cytosol] + k [periplasm] → ADP [cytosol] + Phosphate [cytosol] + H+ [cytosol] + K+ [cytosol]. ijo1366_T_ECOLI_1576_Kabcpp, no gene assigned.
- ump [extracellular space] ⇌ ump [periplasm]. ijo1366_T_ECOLI_2061_UMPtex, no gene assigned.
- imp [extracellular space] ⇌ imp [periplasm]. ijo1366_T_ECOLI_1915_IMPtex, no gene assigned.
- mobd [extracellular space] ⇌ mobd [periplasm]. ijo1366_T_ECOLI_1962_MOBDtex, no gene assigned.
- H2O [cytosol] + ATP [cytosol] + mobd [periplasm] → ADP [cytosol] + Phosphate [cytosol] + H+ [cytosol] + Molybdate [cytosol]. ijo1366_T_ECOLI_1592_MOBDabcpp, no gene assigned.
- 2agpg140 [periplasm] → 2-Acyl-sn-glycero-3-phosphoglycerol (n-C14:0) [cytosol]. ijo1366_T_ECOLI_1412_2AGPG140tipp, no gene assigned.
- met-L [extracellular space] ⇌ met-L [periplasm]. ijo1366_T_ECOLI_1951_METtex, no gene assigned.
- H2O [cytosol] + ATP [cytosol] + met-L [periplasm] → ADP [cytosol] + Phosphate [cytosol] + L-Methionine [cytosol] + H+ [cytosol]. ijo1366_T_ECOLI_1588_METabcpp, no gene assigned.
- ura [extracellular space] ⇌ ura [periplasm]. ijo1366_T_ECOLI_2063_URAtex, no gene assigned.
- H+ [periplasm] + ura [periplasm] ⇌ H+ [cytosol] + ura [cytosol]. ijo1366_T_ECOLI_1888_URAt2rpp, no gene assigned.
- H+ [periplasm] + ura [periplasm] → H+ [cytosol] + ura [cytosol]. ijo1366_T_ECOLI_1887_URAt2pp, no gene assigned.
- inost [extracellular space] ⇌ inost [periplasm]. ijo1366_T_ECOLI_1917_INSTtex, no gene assigned.
- Chloride [extracellular space] ⇌ C00115 [periplasm]. T_ECOLI_1659_CLtex, no gene assigned.
- H+ [cytosol] + 2 C00115 [periplasm] → H+ [periplasm] + 2 C00115 [cytosol]. T_ECOLI_1358_CLt3_2pp, no gene assigned.
- 3amp [extracellular space] ⇌ 3amp [periplasm]. ijo1366_T_ECOLI_1432_3AMPtex, no gene assigned.
- h2o2 [extracellular space] ⇌ h2o2 [periplasm]. ijo1366_T_ECOLI_1902_H2O2tex, no gene assigned.
- 12ppd-R [extracellular space] ⇌ 12ppd-R [periplasm]. ijo1366_T_ECOLI_1388_12PPDRtex, no gene assigned.
- 12ppd-R [periplasm] ⇌ 12ppd-R [cytosol]. ijo1366_T_ECOLI_1389_12PPDRtpp, no gene assigned.
- H2O [cytosol] + ATP [cytosol] + Phosphatidylglycerol (ditetradec-7-enoyl, n-C14:1) [cytosol] → ADP [cytosol] + Phosphate [cytosol] + H+ [cytosol] + pg141 [periplasm]. ijo1366_T_ECOLI_1613_PG141abcpp, no gene assigned.
- g3pg [extracellular space] ⇌ g3pg [periplasm]. ijo1366_T_ECOLI_1770_G3PGtex, no gene assigned.
- H2O [cytosol] + ATP [cytosol] + g3pg [periplasm] → ADP [cytosol] + Phosphate [cytosol] + H+ [cytosol] + Glycerophosphoglycerol [cytosol]. ijo1366_T_ECOLI_1561_G3PGabcpp, no gene assigned.
- 4-hydroxy-5-methyl-3(2H)-furanone [cytosol] → 4-hydroxy-5-methyl-3(2H)-furanone [extracellular space]. T_ECOLI_1049_DM_HMFURN, no gene assigned.
- H2O [cytosol] + ATP [cytosol] + 1,2-dioctadecanoyl-sn-glycerol 3-phosphate [cytosol] → ADP [cytosol] + Phosphate [cytosol] + H+ [cytosol] + pa180 [periplasm]. ijo1366_T_ECOLI_1602_PA180abcpp, no gene assigned.
- nac [extracellular space] ⇌ nac [periplasm]. ijo1366_T_ECOLI_1974_NACtex, no gene assigned.
- nac [periplasm] → Niacin [cytosol]. ijo1366_T_ECOLI_1975_NACtpp, no gene assigned.
- spmd [extracellular space] ⇌ spmd [periplasm]. ijo1366_T_ECOLI_2030_SPMDtex, no gene assigned.
- H2O [cytosol] + ATP [cytosol] + spmd [periplasm] → ADP [cytosol] + Phosphate [cytosol] + H+ [cytosol] + Spermidine [cytosol]. ijo1366_T_ECOLI_1632_SPMDabcpp, no gene assigned.
- H+ [periplasm] + Spermidine [cytosol] → H+ [cytosol] + spmd [periplasm]. Spermidine transport out via proton antiport (periplasm), no gene assigned.
- tym [extracellular space] ⇌ tym [periplasm]. ijo1366_T_ECOLI_2051_TYMtex, no gene assigned.
- H+ [periplasm] + cpgn-un [cytosol] → H+ [cytosol] + cpgn-un [periplasm]. ijo1366_T_ECOLI_1667_CPGNUtpp, no gene assigned.
- H+ [periplasm] + cpgn-un [periplasm] → H+ [cytosol] + cpgn-un [extracellular space]. ijo1366_T_ECOLI_1668_CPGNUtex, no gene assigned.
- dcyt [extracellular space] ⇌ dcyt [periplasm]. ijo1366_T_ECOLI_1696_DCYTtex, no gene assigned.
- H+ [periplasm] + dcyt [periplasm] → H+ [cytosol] + Deoxycytidine [cytosol]. ijo1366_T_ECOLI_1697_DCYTt2pp, no gene assigned.
- 12dgr141 [periplasm] → 1,2-Diacyl-sn-glycerol (ditetradec-7-enoyl, n-C14:1) [cytosol]. ijo1366_T_ECOLI_1383_12DGR141tipp, no gene assigned.
- pppn [extracellular space] ⇌ Phenylpropanoate [periplasm]. ijo1366_T_ECOLI_2011_PPPNtex, no gene assigned.
- H+ [periplasm] + Phenylpropanoate [periplasm] ⇌ H+ [cytosol] + Phenylpropanoate [cytosol]. ijo1366_T_ECOLI_1870_PPPNt2rpp, no gene assigned.
- gam6p [extracellular space] ⇌ gam6p [periplasm]. ijo1366_T_ECOLI_1791_GAMAN6Ptex, no gene assigned.
- 2 Phosphate [cytosol] + gam6p [periplasm] → 2 Phosphate [periplasm] + gam6p [cytosol]. ijo1366_T_ECOLI_1792_GAM6Pt6_2pp, no gene assigned.
- Ca2+ [cytosol] + H+ [periplasm] → ca2 [periplasm] + H+ [cytosol]. ijo1366_T_ECOLI_1646_CA2t3pp, no gene assigned.
- H+ [periplasm] + fe3dhbzs [extracellular space] → H+ [cytosol] + fe3dhbzs [periplasm]. ijo1366_T_ECOLI_1738_FE3DHBZStonex, no gene assigned.
- H2O [cytosol] + ATP [cytosol] + fe3dhbzs [periplasm] → ADP [cytosol] + Phosphate [cytosol] + H+ [cytosol] + fe3dhbzs [cytosol]. ijo1366_T_ECOLI_1554_FE3DHBZSabcpp, no gene assigned.
- minohp [extracellular space] → minohp [periplasm]. ijo1366_T_ECOLI_1956_MINOHPtexi, no gene assigned.
- ttdcea [extracellular space] → ttdcea [periplasm]. ijo1366_T_ECOLI_2049_TTDCEAtexi, no gene assigned.
- ATP [cytosol] + CoA [cytosol] + H+ [periplasm] + ttdcea [periplasm] → PPi [cytosol] + AMP [cytosol] + H+ [cytosol] + Tetradecenoyl-CoA (n-C14:1CoA) [cytosol]. ijo1366_ECOLI_1538_FACOAL141t2pp_nottransport, no gene assigned.
- ser-L [extracellular space] ⇌ ser-L [periplasm]. ijo1366_T_ECOLI_2024_SERtex, no gene assigned.
- glc-D [extracellular space] → glc-D [periplasm]. ijo1366_T_ECOLI_1795_GLCtexi, no gene assigned.
- ttdca [extracellular space] → ttdca [periplasm]. ijo1366_T_ECOLI_2048_TTDCAtexi, no gene assigned.
- ATP [cytosol] + CoA [cytosol] + H+ [periplasm] + ttdca [periplasm] → PPi [cytosol] + AMP [cytosol] + H+ [cytosol] + tdcoa [cytosol]. ijo1366_ECOLI_1537_FACOAL140t2pp_nottransport, no gene assigned.
- dcmp [extracellular space] ⇌ dcmp [periplasm]. ijo1366_T_ECOLI_1695_DCMPtex, no gene assigned.
- H2O [cytosol] + ATP [cytosol] + Phosphatidylglycerophosphate (dioctadec-11-enoyl, n-C18:1) [cytosol] → ADP [cytosol] + Phosphate [cytosol] + H+ [cytosol] + pgp181 [periplasm]. ijo1366_T_ECOLI_1624_PGP181abcpp, no gene assigned.
- melib [extracellular space] ⇌ melib [periplasm]. ijo1366_T_ECOLI_1949_MELIBtex, no gene assigned.
- H+ [periplasm] + melib [periplasm] → H+ [cytosol] + melib [cytosol]. ijo1366_T_ECOLI_1859_MELIBt2pp, no gene assigned.
- H+ [periplasm] + melib [cytosol] → H+ [cytosol] + melib [periplasm]. ijo1366_T_ECOLI_1858_MELIBt3ipp, no gene assigned.
- H2O [cytosol] + ATP [cytosol] + Phosphatidylethanolamine (dihexadecanoyl, n-C16:0) [cytosol] → ADP [cytosol] + Phosphate [cytosol] + H+ [cytosol] + pe160 [periplasm]. ijo1366_T_ECOLI_1607_PE160abcpp, no gene assigned.
- hdca [extracellular space] → hdca [periplasm]. ijo1366_T_ECOLI_1905_HDCAtexi, no gene assigned.
- ATP [cytosol] + CoA [cytosol] + H+ [periplasm] + hdca [periplasm] → PPi [cytosol] + AMP [cytosol] + H+ [cytosol] + Palmitoyl-CoA [cytosol]. ijo1366_ECOLI_1531_FACOAL160t2pp_nottransport, no gene assigned.
- isetac [extracellular space] ⇌ isetac [periplasm]. ijo1366_T_ECOLI_1920_ISETACtex, no gene assigned.
- H2O [cytosol] + ATP [cytosol] + isetac [periplasm] → ADP [cytosol] + Phosphate [cytosol] + H+ [cytosol] + isetac [cytosol]. ijo1366_T_ECOLI_1575_ISETACabcpp, no gene assigned.
- maltttr [extracellular space] → maltttr [periplasm]. ijo1366_T_ECOLI_1942_MALTTTRtexi, no gene assigned.
- H2O [cytosol] + ATP [cytosol] + maltttr [periplasm] → ADP [cytosol] + Phosphate [cytosol] + H+ [cytosol] + maltttr [cytosol]. ijo1366_T_ECOLI_1586_MALTTTRabcpp, no gene assigned.
- H+ [periplasm] + feoxam-un [cytosol] → H+ [cytosol] + feoxam-un [periplasm]. T_ECOLI_1746_FEOXAMUtpp, no gene assigned.
- H+ [periplasm] + feoxam-un [periplasm] → H+ [cytosol] + feoxam-un [extracellular space]. T_ECOLI_1747_FEOXAMUtex, no gene assigned.
- H+ [periplasm] + feoxam-un [periplasm] → H+ [cytosol] + feoxam-un [extracellular space]. Ferroxamine (minus Fe3) secretion (to extracellular), no gene assigned.
- octanoate [extracellular space] ⇌ octa [periplasm]. ijo1366_T_ECOLI_1995_OCTAtex, no gene assigned.
- ATP [cytosol] + CoA [cytosol] + H+ [periplasm] + octa [periplasm] → PPi [cytosol] + AMP [cytosol] + H+ [cytosol] + occoa [cytosol]. ijo1366_ECOLI_1536_FACOAL80t2pp_nottransport, no gene assigned.
- amp [extracellular space] ⇌ amp [periplasm]. ijo1366_T_ECOLI_1494_AMPtex, no gene assigned.
- duri [extracellular space] ⇌ duri [periplasm]. ijo1366_T_ECOLI_1717_DURItex, no gene assigned.
- H+ [periplasm] + duri [periplasm] → H+ [cytosol] + Deoxyuridine [cytosol]. ijo1366_T_ECOLI_1718_DURIt2pp, no gene assigned.
- rib-D [extracellular space] ⇌ rib-D [periplasm]. ijo1366_T_ECOLI_2020_RIBtex, no gene assigned.
- H2O [cytosol] + ATP [cytosol] + rib-D [periplasm] → ADP [cytosol] + Phosphate [cytosol] + H+ [cytosol] + rib-D [cytosol]. ijo1366_T_ECOLI_1630_RIBabcpp, no gene assigned.
- NADH [cytosol] + NADP [cytosol] + 2 H+ [periplasm] → NAD [cytosol] + NADPH [cytosol] + 2 H+ [cytosol]. ijo1366_T_ECOLI_1370_THD2pp, no gene assigned.
- ala-B [extracellular space] ⇌ ala-B [periplasm]. ijo1366_T_ECOLI_1480_BALAtex, no gene assigned.
- H+ [periplasm] + ala-B [periplasm] → H+ [cytosol] + ala-B [cytosol]. ijo1366_T_ECOLI_1481_BALAt2pp, no gene assigned.
- udpgal [extracellular space] ⇌ udpgal [periplasm]. ijo1366_T_ECOLI_2058_UDPGALtex, no gene assigned.
- 5dglcn [extracellular space] ⇌ 5dglcn [periplasm]. ijo1366_T_ECOLI_1444_5DGLCNtex, no gene assigned.